One subsystem of reconC (resendislab/Modeling_Heterogeneity_Cancer_Metabolism_MICOM), a genome-scale metabolic model of Homo sapiens: 3 reactions and 1 gene.

- L-glutamic 5-semialdehyde -> proton + water + 1-pyrroline-5-carboxylate in the mitochondrion. L-glutamate 5-semialdehyde dehydratase, reversible, mitochondrial, no gene assigned. spontaneous reaction NCD
- 2 proton + NADPH(4-) + 1-pyrroline-5-carboxylate -> NADP(3-) + L-proline in the mitochondrion. pyrroline-5-carboxylate reductase (m) (EC 1.5.1.2), encoded by PYCR1.
- NAD(1-) + L-proline -> 2 proton + NADH(2-) + 1-pyrroline-5-carboxylate in the mitochondrion. proline oxidase (NAD), mitochondrial (EC 1.5.1.2, 1.5.99.8), no gene assigned. PMID 10192398.

Subsystem: Arginine and Proline Metabolism